Caprolactam degradation in Streptomyces hygroscopicus subsp. jinggangensis TL01
Subsystem of Path2Models BMID000000142575, a genome-scale metabolic model of Streptomyces hygroscopicus subsp. jinggangensis TL01. It holds 4 reactions and 9 genes.
The model assigns no subsystems; reactions are grouped by the KEGG pathway of their KEGG reaction, so a group may be only a fragment of its pathway. Arrows are two-way because the pipeline did not curate directions.

1. (3S)-3-hydroxyacyl-CoA hydro-lyase (MNXR60329_i), EC 4.2.1.17
   H2O + 2,3-didehydroadipoyl-CoA <-> 3-hydroxyadipyl-CoA  (intracellular)
   Genes: SHJGH_4521 or SHJGH_7529 or SHJGH_7387
   KEGG R06942

2. (S)-3-hydroxyacyl-CoA:NAD+ oxidoreductase (MNXR60328_i), EC 1.1.1.157, 1.1.1.35
   H(+) + NADH(2-) + 3-oxoadipyl-CoA(5-) <-> 3-hydroxyadipyl-CoA + NAD(+)  (intracellular)
   Genes: SHJGH_2792 or SHJGH_5004 or SHJGH_6224 or SHJGH_7196 or SHJGH_7387
   KEGG R06941

3. cyclohexanol:NAD+ oxidoreductase (MNXR6902_i), EC 1.1.1.1, 1.1.1.163, 1.1.1.243, 1.1.1.245, 1.1.1.90
   H(+) + NADH(2-) + cyclohexanone <-> cyclohexanol + NAD(+)  (intracellular)
   Genes: SHJGH_8458
   KEGG R02229

4. 6-oxohexanoate:NADP oxidoreductase (MNXR6968_i), EC 1.2.1.4, 1.2.1.63
   H2O + NADP(+) + 6-oxohexanoate <-> 2 H(+) + adipate(2-) + NADPH  (intracellular)
   Genes: SHJGH_3098
   KEGG R05099